Serinicoccus-marinus (paromita98/RECONSTRUCTION-OF-GENOME-SCALE-METABOLIC-MODEL): mitochondrial NADPH production (yeast)
Organism: Serinicoccus marinus
33 reactions and 20 genes.

1. ATP:NAD+ 2'-phosphotransferase (rxn00077_c0), EC 2.7.1.23
   ATP + NAD -> H+ + ADP + NADP  (cytosol)
   Genes: NZ_CP043808_1_1884855_1883953
   KEGG R00104; MetaNetX MNXR101882

2. ATP:NADH 2'-phosphotransferase (rxn00078_c0), EC 2.7.1.86, 2.7.1.96
   ATP + NADH -> H+ + ADP + NADPH  (cytosol)
   Genes: NZ_CP043808_1_1884657_1883950 or NZ_CP043808_1_193611_192625
   KEGG R00105; MetaNetX MNXR106390

3. 2,5-dioxopentanoate:NADP+ 5-oxidoreductase (rxn00196_c0), EC 1.2.1.26
   H2O + NADP + 2,5-Dioxopentanoate <-> 2 H+ + 2-Oxoglutarate + NADPH  (cytosol)
   Genes: NZ_CP043808_1_1073696_1075090 or NZ_CP043808_1_1169361_1170830 or NZ_CP043808_1_118565_117198 or NZ_CP043808_1_1233613_1234986 or NZ_CP043808_1_1243230_1244666
   KEGG R00264; MetaNetX MNXR106443

4. Acetaldehyde:NAD+ oxidoreductase (rxn00506_c0), EC 1.2.1.5
   H2O + NAD + Acetaldehyde -> 2 H+ + NADH + Acetate  (cytosol)
   Genes: NZ_CP043808_1_1169361_1170830 or NZ_CP043808_1_118565_117186 or NZ_CP043808_1_1243230_1244666
   KEGG R00710; MetaNetX MNXR95749

5. Acetaldehyde:NADP+ oxidoreductase (rxn00507_c0), EC 1.2.1.5
   H2O + NADP + Acetaldehyde -> 2 H+ + NADPH + Acetate  (cytosol)
   Genes: NZ_CP043808_1_1169361_1170830 or NZ_CP043808_1_118565_117186 or NZ_CP043808_1_1243230_1244666
   KEGG R00711; MetaNetX MNXR95750

6. 3-aminopropanal:NAD+ oxidoreductase (rxn00653_c0), EC 1.2.1.5
   2 H+ + NADH + beta-Alanine <-> H2O + NAD + 3-Aminopropanal  (cytosol)
   Genes: NZ_CP043808_1_1169361_1170830 or NZ_CP043808_1_118565_117186 or NZ_CP043808_1_1243230_1244666
   KEGG R00904; MetaNetX MNXR95748

7. D-Glyceraldehyde:NAD+ oxidoreductase (rxn01286_c0), EC 1.2.1.3, 1.1.1.70
   H2O + NAD + D-Glyceraldehyde -> 2 H+ + NADH + Glycerate  (cytosol)
   Genes: NZ_CP043808_1_1169361_1170830 or NZ_CP043808_1_118565_117198 or NZ_CP043808_1_1243230_1244666
   KEGG R01752; MetaNetX MNXR100310

8. 4-Aminobutyraldehyde:NAD+ oxidoreductase (rxn01459_c0), EC 1.2.1.3, 1.1.1.70
   H2O + NADP + 4-Aminobutanal -> 2 H+ + NADPH + GABA  (cytosol)
   Genes: NZ_CP043808_1_1169361_1170830 or NZ_CP043808_1_118565_117198 or NZ_CP043808_1_1243230_1244666
   KEGG R01986; MetaNetX MNXR94991

9. 4-aminobutanal:NAD+ 1-oxidoreductase (rxn01851_c0), EC 1.2.1.3, 1.1.1.70
   H2O + NAD + 4-Aminobutanal -> 2 H+ + NADH + GABA  (cytosol)
   Genes: NZ_CP043808_1_1169361_1170830 or NZ_CP043808_1_118565_117198 or NZ_CP043808_1_1243230_1244666
   KEGG R02549; MetaNetX MNXR95191

10. Indole-3-acetaldehyde:NAD+ oxidoreductase (rxn01937_c0), EC 1.2.1.3, 1.1.1.70
   H2O + NAD + Indoleacetaldehyde <-> 2 H+ + NADH + Indoleacetate  (cytosol)
   Genes: NZ_CP043808_1_1169361_1170830 or NZ_CP043808_1_118565_117198 or NZ_CP043808_1_1243230_1244666
   KEGG R02678; MetaNetX MNXR95744

11. 2-Propyn-1-al:NAD+ oxidoreductase (rxn02106_c0), EC 1.2.1.3, 1.1.1.70
   H2O + NAD + 2-Propyn-1-al <-> 2 H+ + NADH + Propynoate  (cytosol)
   Genes: NZ_CP043808_1_1169361_1170830 or NZ_CP043808_1_118565_117198 or NZ_CP043808_1_1243230_1244666
   KEGG R02940; MetaNetX MNXR107839

12. D-Glucuronolactone:NAD+ oxidoreductase (rxn02122_c0), EC 1.2.1.3, 1.1.1.70
   2 H2O + NAD + Glucurone -> 3 H+ + NADH + D-Glucarate  (cytosol)
   Genes: NZ_CP043808_1_1169361_1170830 or NZ_CP043808_1_118565_117198 or NZ_CP043808_1_1243230_1244666
   KEGG R02957; MetaNetX MNXR95753

13. 4-Trimethylammoniobutanal:NAD+ 1-oxidoreductase (rxn02350_c0), EC 1.2.1.47
   H2O + NAD + 4-Trimethylammoniobutanal <-> 2 H+ + NADH + gamma-butyrobetaine  (cytosol)
   Genes: NZ_CP043808_1_1169352_1170788 or NZ_CP043808_1_118565_117186 or NZ_CP043808_1_1233613_1234986 or NZ_CP043808_1_1243239_1244684
   KEGG R03283; MetaNetX MNXR108074

14. 3,4-Dihydroxyphenylacetaldehyde:NAD+ oxidoreductase (rxn02364_c0), EC 1.2.1.5
   H2O + NAD + Protocatechuatealdehyde <-> 2 H+ + NADH + Homoprotocatechuate  (cytosol)
   Genes: NZ_CP043808_1_1169361_1170830 or NZ_CP043808_1_118433_117195 or NZ_CP043808_1_1233808_1234938 or NZ_CP043808_1_1243218_1244645
   KEGG R03300; MetaNetX MNXR94831

15. (S)-Methylmalonate semialdehyde:NAD+ oxidoreductase (rxn02729_c0), EC 1.2.1.3, 1.1.1.70
   H2O + NAD + 3-Oxo-2-methylpropanoate <-> 2 H+ + NADH + Methylmalonate  (cytosol)
   Genes: NZ_CP043808_1_1169361_1170830 or NZ_CP043808_1_118565_117198 or NZ_CP043808_1_1243230_1244666

16. Imidazole acetaldehyde:NAD+ oxidoreductase (rxn02853_c0), EC 1.2.1.3, 1.1.1.70
   H2O + NAD + Imidazole acetaldehyde <-> 2 H+ + NADH + 4-Imidazoleacetate  (cytosol)
   Genes: NZ_CP043808_1_1169361_1170830 or NZ_CP043808_1_118565_117198 or NZ_CP043808_1_1243230_1244666
   KEGG R04065; MetaNetX MNXR95745

17. 3alpha,7alpha-Dihydroxy-5beta-cholestan-26-al:NAD+ oxidoreductase (rxn03106_c0), EC 1.2.1.3, 1.1.1.70
   H2O + NAD + 3alpha,7alpha-Dihydroxy-5beta-cholestan-26-al <-> 2 H+ + NADH + 3alpha,7alpha-Dihydroxy-5beta-cholestanate  (cytosol)
   Genes: NZ_CP043808_1_1169361_1170830 or NZ_CP043808_1_118565_117198 or NZ_CP043808_1_1243230_1244666
   KEGG R04506; MetaNetX MNXR108934

18. 3,4-Dihydroxymandelaldehyde:NAD+ oxidoreductase (rxn03335_c0), EC 1.2.1.5
   H2O + NAD + 3,4-Dihydroxymandelaldehyde <-> 2 H+ + NADH + Dihydroxymandelic acid  (cytosol)
   Genes: NZ_CP043808_1_1169361_1170830 or NZ_CP043808_1_118565_117186 or NZ_CP043808_1_1243230_1244666
   KEGG R04882; MetaNetX MNXR109188

19. 3-Methoxy-4-hydroxyphenylglycolaldehyde:NAD+ oxidoreductase (rxn03343_c0), EC 1.2.1.5
   H2O + NAD + 3-Methoxy-4-hydroxyphenylglycolaldehyde <-> 2 H+ + NADH + Vanillylmandelic acid  (cytosol)
   Genes: NZ_CP043808_1_1169361_1170830 or NZ_CP043808_1_118565_117186 or NZ_CP043808_1_1243230_1244666
   KEGG R04891; MetaNetX MNXR109196

20. 5-Hydroxyindoleacetaldehyde:NAD+ oxidoreductase (rxn03354_c0), EC 1.2.1.3, 1.1.1.70
   H2O + NAD + 5-Hydroxyindoleacetaldehyde <-> 2 H+ + NADH + 5-Hydroxyindoleacetate  (cytosol)
   Genes: NZ_CP043808_1_1169361_1170830 or NZ_CP043808_1_118565_117198 or NZ_CP043808_1_1243230_1244666
   KEGG R04903; MetaNetX MNXR109205

21. N4-Acetylaminobutanal:NAD+ oxidoreductase (rxn03423_c0), EC 1.2.1.3, 1.1.1.70
   H2O + NAD + N4-Acetylaminobutanal <-> 2 H+ + NADH + 4-Acetamidobutanoate  (cytosol)
   Genes: NZ_CP043808_1_1169361_1170830 or NZ_CP043808_1_118565_117198 or NZ_CP043808_1_1243230_1244666
   KEGG R05050; MetaNetX MNXR101805

22. 6-Oxohexanoate:NADP oxidoreductase (rxn03455_c0), EC 1.2.1.4
   H2O + NADP + 6-Oxohexanoate <-> 2 H+ + NADPH + Adipate  (cytosol)
   Genes: NZ_CP043808_1_1169361_1170830 or NZ_CP043808_1_118526_117180 or NZ_CP043808_1_1233595_1234986 or NZ_CP043808_1_1243209_1244648
   KEGG R05099; MetaNetX MNXR109317

23. Chloroacetaldehyde:NAD+ oxidoreductase (rxn03598_c0), EC 1.2.1.3, 1.1.1.70
   H2O + NAD + 2-Chloroethanal <-> 2 H+ + NADH + Chloroacetic acid  (cytosol)
   Genes: NZ_CP043808_1_1169361_1170830 or NZ_CP043808_1_118565_117198 or NZ_CP043808_1_1243230_1244666
   KEGG R05286; MetaNetX MNXR109457

24. Aldehyde:NAD+ oxidoreductase (rxn04234_c0), EC 1.2.1.3, 1.1.1.70
   H2O + NAD + Perillaldehyde <-> 2 H+ + NADH + Perillic acid  (cytosol)
   Genes: NZ_CP043808_1_1169361_1170830 or NZ_CP043808_1_118565_117198 or NZ_CP043808_1_1243230_1244666
   KEGG R06366; MetaNetX MNXR110183

25. NADH:ubiquinone oxidoreductase (rxn06108_c0), EC 1.6.5.9
   H+ + NADH + Q -> NAD + QH2  (cytosol)
   Genes: NZ_CP043808_1_2603597_2602425 and (NZ_CP043808_1_2613007_2611793 or NZ_CP043808_1_3171083_3169851)

26. 1-octanal dehydrogenase (NAD+) (rxn09975_c0), EC 1.2.1.3, 1.1.1.70
   H2O + NAD + octanal <-> 2 H+ + NADH + octanoate  (cytosol)
   Genes: NZ_CP043808_1_1169361_1170830 or NZ_CP043808_1_118565_117198 or NZ_CP043808_1_1243230_1244666
   MetaNetX MNXR95760

27. fatty aldehyde dehydrogenase (rxn19124_c0), EC 1.2.1.3, 1.1.1.70
   H2O + NAD + 1-Octanal <-> 2 H+ + NADH + octanoate  (cytosol)
   Genes: NZ_CP043808_1_1169361_1170830 or NZ_CP043808_1_118565_117198 or NZ_CP043808_1_1243230_1244666

28. NAD kinase (GTP) (rxn10056_c0), EC 2.7.1.23
   NAD + GTP -> H+ + NADP + GDP  (cytosol)
   Genes: NZ_CP043808_1_1884855_1883953

29. NAD kinase (dATP) (rxn10057_c0), EC 2.7.1.23
   NAD + dATP -> H+ + NADP + dADP  (cytosol)
   Genes: NZ_CP043808_1_1884855_1883953

30. NAD kinase (dGTP) (rxn10058_c0), EC 2.7.1.23
   NAD + dGTP -> H+ + NADP + dGDP  (cytosol)
   Genes: NZ_CP043808_1_1884855_1883953

31. NAD kinase (dCTP) (rxn10059_c0), EC 2.7.1.23
   NAD + dCTP -> H+ + NADP + dCDP  (cytosol)
   Genes: NZ_CP043808_1_1884855_1883953

32. NAD kinase (dTTP) (rxn10060_c0), EC 2.7.1.23
   NAD + TTP -> H+ + NADP + dTDP  (cytosol)
   Genes: NZ_CP043808_1_1884855_1883953

33. 3-Butyn-1-al:NAD+ oxidoreductase (rxn33160_c0), EC 1.2.1.3, 1.1.1.70
   H2O + NAD + 3-Butyn-1-al <-> 2 H+ + NADH + 3-Butynoate  (cytosol)
   Genes: NZ_CP043808_1_1169361_1170830 or NZ_CP043808_1_118565_117198 or NZ_CP043808_1_1243230_1244666